5-methoxy-6-methylbenzimidazolyl adenosylcobamide biosynthesis from adenosylcobinamide-GDP in an organism or community that the file does not name
Subsystem of Andres (Talon-Jost/SynCom), a genome-scale metabolic model of an organism or community that the file does not name. It holds 6 reactions and 2 genes.

1. Nicotinate-nucleotide:dimethylbenzimidazole phospho-D-ribosyltransferase, EC 2.4.2.21
   Nicotinate ribonucleotide + Dimethylbenzimidazole <-> H+ + Niacin + alpha-Ribazole 5'-phosphate  (cytosol)
   Genes: gnl_DSMZ_unitig_0_quiver_consensus_5089269_5088217
   KEGG R04148; MetaNetX MNXR101979

2. alpha-ribazole 5-phosphate phosphatase, EC 3.1.3.73
   H2O + alpha-Ribazole 5'-phosphate -> Phosphate + alpha-Ribazole  (cytosol)
   KEGG R04594; MetaNetX MNXR104116

3. Adenosylcobalamin 5'-phosphate synthase, EC 2.7.8.26
   alpha-Ribazole + Adenosylcobinamide-GDP <-> H+ + GMP + Calomide  (cytosol)
   Genes: gnl_DSMZ_unitig_0_quiver_consensus_5087640_5086972
   KEGG R05223; MetaNetX MNXR95469

4. Nicotinate-nucleotide 5-hydroxybenzimidazole phosphoribosyltransferase, EC 2.4.2.21
   Nicotinate ribonucleotide + 5-hydroxybenzimidazole -> H+ + Niacin + N1-(5-Phospho-alpha-D-ribosyl)-5-hydroxybenzimidazole  (cytosol)
   Genes: gnl_DSMZ_unitig_0_quiver_consensus_5089269_5088217

5. adenosylcobinamide-GDP ribazoletransferase, EC 2.7.8.26
   Adenosylcobinamide-GDP + N1-(5-Phospho-alpha-D-ribosyl)-5-hydroxybenzimidazole -> H+ + GMP + Coalpha-[alpha-(5-hydroxybenzimidazolyl)]-Cobeta-adenosylcobamide 5'-phosphate  (cytosol)
   Genes: gnl_DSMZ_unitig_0_quiver_consensus_5087640_5086972

6. adenosylcobalamin/?-ribazole phosphatase, EC 3.1.3.73
   H2O + Coalpha-[alpha-(5-hydroxybenzimidazolyl)]-Cobeta-adenosylcobamide 5'-phosphate -> Phosphate + Coalpha-[alpha-(5-hydroxybenzimidazolyl)]-Cobeta-adenosylcobamide  (cytosol)

Genes: gnl_DSMZ_unitig_0_quiver_consensus_5089269_5088217, gnl_DSMZ_unitig_0_quiver_consensus_5087640_5086972